EMBL GEMs Campylobacter hominis ATCC BAA 381: Cell Envelope Biosynthesis
Organism: Campylobacter hominis ATCC BAA 381
71 reactions and 18 genes.
The model file names no subsystems; reactions are grouped by the subsystem or pathway that their identifiers have in BiGG, VMH, KEGG or MetaCyc, so a group may be only a fragment of its pathway.

1. 3-oxoacyl-[acyl-carrier-protein] reductase (n-C4:0), EC 1.1.1.100
   Acetoacetyl-ACP + H+ + NADPH <=> (3R)-3-Hydroxyacyl-[acyl-carrier protein] + NADP+  (cytosol)
   Genes: WP_011991537.1

2. 3-hydroxyacyl-[acyl-carrier-protein] dehydratase (n-C4:0), EC 4.2.1.58
   (3R)-3-Hydroxyacyl-[acyl-carrier protein] => But-2-enoyl-[acyl-carrier protein] + H2O  (cytosol)

3. Enoyl-[acyl-carrier-protein] reductase (NADPH) (n-C4:0), EC 2.3.1.86
   But-2-enoyl-[acyl-carrier protein] + H+ + NADPH => Butyryl-ACP (n-C4:0ACP) + NADP+  (cytosol)

4. 3-oxoacyl-[acyl-carrier-protein] synthase (n-C6:0), EC 2.3.1.86
   Butyryl-ACP (n-C4:0ACP) + H+ + Malonyl-[acyl-carrier protein] => 3-Oxohexanoyl-[acyl-carrier protein] + Acyl carrier protein + CO2  (cytosol)
   Genes: WP_012109331.1

5. 3-oxoacyl-[acyl-carrier-protein] reductase (n-C6:0), EC 2.3.1.86
   3-Oxohexanoyl-[acyl-carrier protein] + H+ + NADPH <=> (R)-3-Hydroxyhexanoyl-[acyl-carrier protein] + NADP+  (cytosol)
   Genes: WP_011991537.1

6. 3-hydroxyacyl-[acyl-carrier-protein] dehydratase (n-C6:0), EC 4.2.1.59
   (R)-3-Hydroxyhexanoyl-[acyl-carrier protein] => H2O + Trans-Hex-2-enoyl-[acyl-carrier protein]  (cytosol)

7. Enoyl-[acyl-carrier-protein] reductase (NADPH) (n-C6:0), EC 2.3.1.86
   H+ + NADPH + Trans-Hex-2-enoyl-[acyl-carrier protein] => Hexanoyl-ACP (n-C6:0ACP) + NADP+  (cytosol)

8. 3-oxoacyl-[acyl-carrier-protein] synthase (n-C8:0), EC 2.3.1.86
   H+ + Hexanoyl-ACP (n-C6:0ACP) + Malonyl-[acyl-carrier protein] => 3-Oxooctanoyl-[acyl-carrier protein] + Acyl carrier protein + CO2  (cytosol)
   Genes: WP_012109331.1

9. 3-oxoacyl-[acyl-carrier-protein] reductase (n-C8:0), EC 2.3.1.86
   3-Oxooctanoyl-[acyl-carrier protein] + H+ + NADPH <=> (R)-3-Hydroxyoctanoyl-[acyl-carrier protein] + NADP+  (cytosol)
   Genes: WP_011991537.1

10. 3-hydroxyacyl-[acyl-carrier-protein] dehydratase (n-C8:0), EC 4.2.1.59
   (R)-3-Hydroxyoctanoyl-[acyl-carrier protein] => H2O + Trans-Oct-2-enoyl-[acyl-carrier protein]  (cytosol)

11. Enoyl-[acyl-carrier-protein] reductase (NADPH) (n-C8:0), EC 2.3.1.86
   H+ + NADPH + Trans-Oct-2-enoyl-[acyl-carrier protein] => NADP+ + Octanoyl-ACP (n-C8:0ACP)  (cytosol)

12. 3-oxoacyl-[acyl-carrier-protein] synthase (n-C10:0), EC 2.3.1.86
   H+ + Malonyl-[acyl-carrier protein] + Octanoyl-ACP (n-C8:0ACP) => 3-Oxodecanoyl-[acyl-carrier protein] + Acyl carrier protein + CO2  (cytosol)
   Genes: WP_012109331.1

13. 3-oxoacyl-[acyl-carrier-protein] reductase (n-C10:0), EC 2.3.1.86
   3-Oxodecanoyl-[acyl-carrier protein] + H+ + NADPH <=> (R)-3-Hydroxydecanoyl-[acyl-carrier protein] + NADP+  (cytosol)
   Genes: WP_011991537.1

14. 3-hydroxyacyl-[acyl-carrier-protein] dehydratase (n-C10:0), EC 4.2.1.59
   (R)-3-Hydroxydecanoyl-[acyl-carrier protein] => H2O + Trans-Dec-2-enoyl-[acyl-carrier protein]  (cytosol)

15. Enoyl-[acyl-carrier-protein] reductase (NADPH) (n-C10:0), EC 2.3.1.86
   H+ + NADPH + Trans-Dec-2-enoyl-[acyl-carrier protein] => Decanoyl-ACP (n-C10:0ACP) + NADP+  (cytosol)

16. 3-oxoacyl-[acyl-carrier-protein] synthase (n-C12:0), EC 2.3.1.86
   Decanoyl-ACP (n-C10:0ACP) + H+ + Malonyl-[acyl-carrier protein] => 3-Oxododecanoyl-[acyl-carrier protein] + Acyl carrier protein + CO2  (cytosol)
   Genes: WP_012109331.1

17. 3-oxoacyl-[acyl-carrier-protein] reductase (n-C12:0), EC 2.3.1.86
   3-Oxododecanoyl-[acyl-carrier protein] + H+ + NADPH <=> (R)-3-Hydroxydodecanoyl-[acyl-carrier protein] + NADP+  (cytosol)
   Genes: WP_011991537.1

18. 3-hydroxyacyl-[acyl-carrier-protein] dehydratase (n-C12:0), EC 4.2.1.59
   (R)-3-Hydroxydodecanoyl-[acyl-carrier protein] => H2O + Trans-Dodec-2-enoyl-[acyl-carrier protein]  (cytosol)

19. Enoyl-[acyl-carrier-protein] reductase (NADPH) (n-C12:0), EC 2.3.1.86
   H+ + NADPH + Trans-Dodec-2-enoyl-[acyl-carrier protein] => Dodecanoyl-ACP (n-C12:0ACP) + NADP+  (cytosol)

20. 3-oxoacyl-[acyl-carrier-protein] synthase (n-C14:0), EC 2.3.1.86
   Dodecanoyl-ACP (n-C12:0ACP) + H+ + Malonyl-[acyl-carrier protein] => 3-Oxotetradecanoyl-[acyl-carrier protein] + Acyl carrier protein + CO2  (cytosol)
   Genes: WP_012109331.1

21. 3-oxoacyl-[acyl-carrier-protein] reductase (n-C14:0), EC 2.3.1.86
   3-Oxotetradecanoyl-[acyl-carrier protein] + H+ + NADPH <=> (R)-3-Hydroxytetradecanoyl-[acyl-carrier protein] + NADP+  (cytosol)
   Genes: WP_011991537.1

22. Acyl-[acyl-carrier-protein] synthetase (n-C14:0), EC 6.2.1.20
   Acyl carrier protein + ATP + Tetradecanoate (n-C14:0) => AMP + Myristoyl-ACP (n-C14:0ACP) + Diphosphate  (cytosol)
   Genes: WP_012109545.1

23. 3-oxoacyl-[acyl-carrier-protein] synthase (n-C16:0), EC 2.3.1.86
   H+ + Malonyl-[acyl-carrier protein] + Myristoyl-ACP (n-C14:0ACP) => 3-Oxohexadecanoyl-[acyl-carrier protein] + Acyl carrier protein + CO2  (cytosol)
   Genes: WP_012109331.1

24. 3-oxoacyl-[acyl-carrier-protein] reductase (n-C16:0), EC 2.3.1.86
   3-Oxohexadecanoyl-[acyl-carrier protein] + H+ + NADPH <=> R-3-hydroxypalmitoyl-[acyl-carrier protein] + NADP+  (cytosol)
   Genes: WP_011991537.1

25. 3-hydroxyacyl-[acyl-carrier-protein] dehydratase (n-C16:0), EC 4.2.1.59
   R-3-hydroxypalmitoyl-[acyl-carrier protein] => H2O + Trans-Hexadec-2-enoyl-[acyl-carrier protein]  (cytosol)

26. Enoyl-[acyl-carrier-protein] reductase (NADH) (n-C16:0), EC 1.3.1.9
   H+ + NADH + Trans-Hexadec-2-enoyl-[acyl-carrier protein] => NAD+ + Palmitoyl-ACP (n-C16:0ACP)  (cytosol)

27. Acyl-[acyl-carrier-protein] synthetase  (n-C14:1), EC 6.2.1.20
   Acyl carrier protein + ATP + Tetradecenoate (n-C14:1) => AMP + Diphosphate + Cis-tetradec-7-enoyl-[acyl-carrier protein] (n-C14:1)  (cytosol)
   Genes: WP_012109545.1

28. 3-oxoacyl-[acyl-carrier-protein] synthase (n-C16:1), EC 2.3.1.41
   H+ + Malonyl-[acyl-carrier protein] + Cis-tetradec-7-enoyl-[acyl-carrier protein] (n-C14:1) => 3-oxo-cis-palm-9-eoyl-[acyl-carrier protein] + Acyl carrier protein + CO2  (cytosol)
   Genes: WP_012109331.1

29. 3-oxoacyl-[acyl-carrier-protein] reductase (n-C16:1), EC 1.1.1.100
   3-oxo-cis-palm-9-eoyl-[acyl-carrier protein] + H+ + NADPH => (R)-3-hydroxy-cis-palm-9-eoyl-[acyl-carrier protein] + NADP+  (cytosol)
   Genes: WP_011991537.1

30. 3-hydroxyacyl-[acyl-carrier-protein] dehydratase (n-C16:1), EC 4.2.1.61
   (R)-3-hydroxy-cis-palm-9-eoyl-[acyl-carrier protein] => H2O + Trans-3-cis-9-palmitoleoyl-[acyl-carrier protein]  (cytosol)

31. Enoyl-[acyl-carrier-protein] reductase (NADPH) (n-C16:1), EC 1.3.1.10
   H+ + NADPH + Trans-3-cis-9-palmitoleoyl-[acyl-carrier protein] => Cis-hexadec-9-enoyl-[acyl-carrier protein] (n-C16:1) + NADP+  (cytosol)

32. 3-oxoacyl-[acyl-carrier-protein] synthase (n-C18:1), EC 2.3.1.179
   H+ + Cis-hexadec-9-enoyl-[acyl-carrier protein] (n-C16:1) + Malonyl-[acyl-carrier protein] => 3-oxo-cis-vacc-11-enoyl-[acyl-carrier protein] + Acyl carrier protein + CO2  (cytosol)
   Genes: WP_012109331.1

33. 3-oxoacyl-[acyl-carrier-protein] reductase (n-C18:1), EC 1.1.1.100
   3-oxo-cis-vacc-11-enoyl-[acyl-carrier protein] + H+ + NADPH => (R)-3-hydroxy-cis-vacc-11-enoyl-[acyl-carrier protein] + NADP+  (cytosol)
   Genes: WP_011991537.1

34. 3-hydroxyacyl-[acyl-carrier-protein] dehydratase (n-C18:1), EC 4.2.1.61
   (R)-3-hydroxy-cis-vacc-11-enoyl-[acyl-carrier protein] => H2O + Trans-3-cis-11-vacceoyl-[acyl-carrier protein]  (cytosol)

35. Enoyl-[acyl-carrier-protein] reductase (NADPH) (n-C18:1), EC 1.3.1.10
   H+ + NADPH + Trans-3-cis-11-vacceoyl-[acyl-carrier protein] => NADP+ + Cis-octadec-11-enoyl-[acyl-carrier protein] (n-C18:1)  (cytosol)

36. Acyl-[acyl-carrier-protein] synthetase  (n-C16:0), EC 6.2.1.20
   Acyl carrier protein + ATP + Hexadecanoate (n-C16:0) => AMP + Palmitoyl-ACP (n-C16:0ACP) + Diphosphate  (cytosol)
   Genes: WP_012109545.1

37. Acyl-[acyl-carrier-protein] synthetase  (n-C16:1)
   Acyl carrier protein + ATP + Hexadecenoate (n-C16:1) => AMP + Cis-hexadec-9-enoyl-[acyl-carrier protein] (n-C16:1) + Diphosphate  (cytosol)
   Genes: WP_012109545.1

38. Acyl-[acyl-carrier-protein] synthetase  (n-C18:1)
   Acyl carrier protein + ATP + Octadecenoate (n-C18:1) => AMP + Cis-octadec-11-enoyl-[acyl-carrier protein] (n-C18:1) + Diphosphate  (cytosol)
   Genes: WP_012109545.1

39. Acyl-[acyl-carrier-protein] synthetase  (n-C18:0), EC 6.2.1.20
   Acyl carrier protein + ATP + Octadecanoate (n-C18:0) => AMP + Octadecanoyl-ACP (n-C18:0ACP) + Diphosphate  (cytosol)
   Genes: WP_012109545.1

40. Acyl-[acyl-carrier-protein] synthetase  (n-C12:0), EC 6.2.1.
   Acyl carrier protein + ATP + Dodecanoate (n-C12:0) => AMP + Dodecanoyl-ACP (n-C12:0ACP) + Diphosphate  (cytosol)
   Genes: WP_012109545.1

41. Acyl-[acyl-carrier-protein] synthetase  (n-C10:0), EC 6.2.1.20
   Acyl carrier protein + ATP + Decanoate (n-C10:0) => AMP + Decanoyl-ACP (n-C10:0ACP) + Diphosphate  (cytosol)
   Genes: WP_012109545.1

42. Fatty-acyl-ACP hydrolase, EC 3.1.2.21
   Decanoyl-ACP (n-C10:0ACP) + H2O => Acyl carrier protein + Decanoate (n-C10:0) + H+  (cytosol)

43. Acyl-[acyl-carrier-protein] synthetase  (n-C8:0), EC 6.2.1.
   Acyl carrier protein + ATP + Octanoate (n-C8:0) => AMP + Octanoyl-ACP (n-C8:0ACP) + Diphosphate  (cytosol)
   Genes: WP_012109545.1

44. D-alanine-D-alanine ligase (reversible), EC 6.3.2.4
   2 D-Alanine + ATP <=> ADP + D-Alanyl-D-alanine + H+ + Phosphate  (cytosol)
   Genes: WP_012108447.1

45. UDP-N-acetylmuramoyl-L-alanyl-D-glutamyl-meso-2,6-diaminopimeloyl-D-alanyl-D-alanine synthetase, EC 6.3.2.10
   D-Alanyl-D-alanine + ATP + UDP-N-acetylmuramoyl-L-alanyl-D-gamma-glutamyl-meso-2,6-diaminopimelate => ADP + H+ + Phosphate + UDP-N-acetylmuramoyl-L-alanyl-D-glutamyl-meso-2,6-diaminopimeloyl-D-alanyl-D-alanine  (cytosol)
   Genes: WP_012108784.1

46. Phospho-N-acetylmuramoyl-pentapeptide-transferase (meso-2,6-diaminopimelate), EC 2.7.8.13
   Undecaprenyl phosphate + UDP-N-acetylmuramoyl-L-alanyl-D-glutamyl-meso-2,6-diaminopimeloyl-D-alanyl-D-alanine => Undecaprenyl-diphospho-N-acetylmuramoyl-L-alanyl-D-glutamyl-meso-2,6-diaminopimeloyl-D-alanyl-D-alanine + UMP  (cytosol)
   Genes: WP_012109423.1

47. UDP-N-acetylglucosamine-N-acetylmuramyl-(pentapeptide)pyrophosphoryl-undecaprenol N-acetylglucosamine transferase, EC 2.4.1.227
   UDP-N-acetyl-D-glucosamine + Undecaprenyl-diphospho-N-acetylmuramoyl-L-alanyl-D-glutamyl-meso-2,6-diaminopimeloyl-D-alanyl-D-alanine => H+ + Undecaprenyl-diphospho-N-acetylmuramoyl-(N-acetylglucosamine)-L-ala-D-glu-meso-2,6-diaminopimeloyl-D-ala-D-ala + UDP  (cytosol)
   Genes: WP_012108903.1

48. Fatty-acid-CoA thioesterase (tetradecanoate), EC 3.1.2.2
   H2O + Tetradecanoyl-CoA (n-C14:0CoA) => CoA + H+ + Tetradecanoate (n-C14:0)  (cytosol)

49. Fatty-acid-CoA thioesterase (octanoate)
   H2O + Octanoyl-CoA (n-C8:0CoA) => CoA + H+ + Octanoate (n-C8:0)  (cytosol)

50. Fatty-acid-CoA ligase (tetradecenoate transport via vectoral Co-A coupling)
   ATP [cytosol] + CoA [cytosol] + H+ [periplasm] + Tetradecenoate (n-C14:1) [periplasm] => AMP [cytosol] + H+ [cytosol] + Diphosphate [cytosol] + Tetradecenoyl-CoA (n-C14:1CoA) [cytosol]

51. Fatty-acid-CoA thioesterase (tetradecenoate)
   H2O + Tetradecenoyl-CoA (n-C14:1CoA) => CoA + H+ + Tetradecenoate (n-C14:1)  (cytosol)

52. Fatty-acid-CoA ligase (hexadecenoate transport via vectoral Co-A coupling)
   ATP [cytosol] + CoA [cytosol] + H+ [periplasm] + Hexadecenoate (n-C16:1) [periplasm] => AMP [cytosol] + H+ [cytosol] + Hexadecenoyl-CoA (n-C16:1CoA) [cytosol] + Diphosphate [cytosol]

53. Fatty-acid-CoA thioesterase (hexadecenoate)
   H2O + Hexadecenoyl-CoA (n-C16:1CoA) => CoA + H+ + Hexadecenoate (n-C16:1)  (cytosol)

54. Fatty-acid-CoA ligase (octadecanoate transport via vectoral Co-A coupling)
   ATP [cytosol] + CoA [cytosol] + H+ [periplasm] + Octadecanoate (n-C18:0) [periplasm] => AMP [cytosol] + H+ [cytosol] + Diphosphate [cytosol] + Stearoyl-CoA (n-C18:0CoA) [cytosol]

55. Fatty-acid-CoA ligase (octadecenoate transport via vectoral Co-A coupling)
   ATP [cytosol] + CoA [cytosol] + H+ [periplasm] + Octadecenoate (n-C18:1) [periplasm] => AMP [cytosol] + H+ [cytosol] + Octadecenoyl-CoA (n-C18:1CoA) [cytosol] + Diphosphate [cytosol]

56. Glucosamine-1-phosphate N-acetyltransferase, EC 2.3.1.157
   Acetyl-CoA + D-Glucosamine 1-phosphate => N-Acetyl-D-glucosamine 1-phosphate + CoA + H+  (cytosol)
   Genes: WP_012108822.1

57. UDP-N-acetylglucosamine diphosphorylase, EC 2.7.7.23
   N-Acetyl-D-glucosamine 1-phosphate + H+ + UTP => Diphosphate + UDP-N-acetyl-D-glucosamine  (cytosol)
   Genes: WP_012108822.1

58. UDP-N-acetylglucosamine 1-carboxyvinyltransferase, EC 2.5.1.7
   Phosphoenolpyruvate + UDP-N-acetyl-D-glucosamine => Phosphate + UDP-N-acetyl-3-O-(1-carboxyvinyl)-D-glucosamine  (cytosol)
   Genes: WP_012108773.1

59. UDP-N-acetylenolpyruvoylglucosamine reductase, EC 1.3.1.98
   H+ + NADPH + UDP-N-acetyl-3-O-(1-carboxyvinyl)-D-glucosamine => NADP+ + UDP-N-acetylmuramate  (cytosol)
   Genes: WP_012108223.1

60. UDP-N-acetylmuramoyl-L-alanine synthetase, EC 6.3.2.8
   L-Alanine + ATP + UDP-N-acetylmuramate => ADP + H+ + Phosphate + UDP-N-acetylmuramoyl-L-alanine  (cytosol)
   Genes: WP_012109508.1

61. UDP-N-acetylmuramoyl-L-alanyl-D-glutamate synthetase, EC 6.3.2.9
   ATP + D-Glutamate + UDP-N-acetylmuramoyl-L-alanine => ADP + H+ + Phosphate + UDP-N-acetylmuramoyl-L-alanyl-D-glutamate  (cytosol)
   Genes: WP_012109424.1

62. UDP-N-acetylmuramoyl-L-alanyl-D-glutamyl-meso-2,6-diaminopimelate synthetase, EC 6.3.2.13
   Meso-2,6-Diaminoheptanedioate + ATP + UDP-N-acetylmuramoyl-L-alanyl-D-glutamate => ADP + H+ + Phosphate + UDP-N-acetylmuramoyl-L-alanyl-D-gamma-glutamyl-meso-2,6-diaminopimelate  (cytosol)
   Genes: WP_012108086.1

63. UTP-glucose-1-phosphate uridylyltransferase (irreversible), EC 2.7.7.9
   D-Glucose 1-phosphate + H+ + UTP => Diphosphate + UDPglucose  (cytosol)
   Genes: WP_012108398.1

64. Glutamine-fructose-6-phosphate transaminase, EC 2.6.1.16
   D-Fructose 6-phosphate + L-Glutamine => D-Glucosamine 6-phosphate + L-Glutamate  (cytosol)
   Genes: WP_012108683.1

65. Phosphoglucosamine mutase, EC 5.4.2.10
   D-Glucosamine 1-phosphate <=> D-Glucosamine 6-phosphate  (cytosol)
   Genes: WP_012109606.1

66. Murein polymerizing transglycosylase
   2 Undecaprenyl-diphospho-N-acetylmuramoyl-(N-acetylglucosamine)-L-ala-D-glu-meso-2,6-diaminopimeloyl-D-ala-D-ala => 2 H+ + Two linked disacharide pentapeptide murein units (uncrosslinked, middle of chain) + 2 Undecaprenyl diphosphate  (extracellular space)
   Genes: WP_012109286.1

67. Murein crosslinking transpeptidase 1A:(A2pm->D-ala) (periplasm)
   Two linked disacharide pentapeptide murein units (uncrosslinked, middle of chain) => D-Alanine + Two disacharide linked murein units, pentapeptide crosslinked tetrapeptide (A2pm->D-ala) (middle of chain)  (extracellular space)
   Genes: WP_012109286.1

68. Murein crosslinking transpeptidase 1B:(A2pm->A2pm) (periplasm)
   Two linked disacharide pentapeptide murein units (uncrosslinked, middle of chain) => D-Alanyl-D-alanine + Two disacharide linked murein units, pentapeptide corsslinked tripeptide (A2pm->A2pm) (middle of chain)  (extracellular space)
   Genes: WP_012109286.1

69. Murein polymerizing transglycosylase 2 (three linked units)
   Two linked disacharide pentapeptide murein units (uncrosslinked, middle of chain) + Undecaprenyl-diphospho-N-acetylmuramoyl-(N-acetylglucosamine)-L-ala-D-glu-meso-2,6-diaminopimeloyl-D-ala-D-ala => H+ + Three linked disacharide pentapeptide murein units (uncrosslinked, middle of chain) + Undecaprenyl diphosphate  (extracellular space)
   Genes: WP_012109286.1

70. Murein crosslinking transpeptidase 1A:(A2pm->D-ala) (periplasm)
   Three linked disacharide pentapeptide murein units (uncrosslinked, middle of chain) => 2 D-Alanine + Three disacharide linked murein units (pentapeptide crosslinked tetrapeptide (A2pm->D-ala) tetrapeptide corsslinked tetrapeptide (A2pm->D-ala)) (middle of chain)  (extracellular space)
   Genes: WP_012109286.1

71. Undecaprenyl-diphosphatase
   H2O + Undecaprenyl diphosphate => H+ + Phosphate + Undecaprenyl phosphate  (cytosol)
   Genes: WP_012108316.1